Vitamin B12 metabolism in Staphylococcus aureus M1044
Subsystem of AGORA2 Staphylococcus aureus M1044, a genome-scale metabolic model of Staphylococcus aureus M1044, version 2.01. It holds 11 reactions and 3 genes.

- ATP + Cobinamide + H+ <=> Adenosyl cobinamide + triphosphate(5-) in the cytosol. Cobinamide adenyltransferase (EC 2.5.1.17), no gene assigned.
- Adenosyl cobinamide + ATP => Adenosyl cobinamide phosphate + ADP + H+ in the cytosol. Adenosyl cobinamide kinase (EC 2.7.1.156), no gene assigned.
- Adenosyl cobinamide phosphate + GTP + H+ => Adenosine-GDP-cobinamide + Diphosphate in the cytosol. Adenosyl cobinamide phosphate guanyltransferase (EC 2.7.1.156), no gene assigned.
- Adenosine-GDP-cobinamide + N1-(alpha-D-ribosyl)-5,6-dimethylbenzimidazole => Adenosylcobalamin + GMP + H+ in the cytosol. Adenosylcobalamin 5-phosphate synthase (EC 3.1.3.73), no gene assigned.
- ATP + Cob(I)alamin + H+ <=> Adenosylcobalamin + triphosphate(5-) in the cytosol. cob(I)alamin adenosyltransferase (EC 2.5.1.17), no gene assigned.
- 2 S-Adenosyl-L-methionine + Coproporphyrinogen III => 2 CO2 + 2 5-Deoxyadenosine + 2 L-methionine + Protoporphyrinogen IX in the cytosol. Oxygen Independent coproporphyrinogen-III oxidase (EC 1.3.99.22), no gene assigned.
- N1-(5-Phospho-alpha-D-ribosyl)-5,6-dimethylbenzimidazole + H2O => phosphate + N1-(alpha-D-ribosyl)-5,6-dimethylbenzimidazole in the cytosol. alpha-ribazole 5-phosphate phosphatase (EC 3.1.3.-), no gene assigned.
- S-Adenosyl-L-methionine + Uroporphyrinogen III <=> S-Adenosyl-L-homocysteine + H+ + Precorrin 1 in the cytosol. S adenosyl L methionine uroporphyrinogen III C methyltransferase, encoded by WUU_RS06650.
- S-Adenosyl-L-methionine + Precorrin 1 <=> S-Adenosyl-L-homocysteine + dihydrosirohydrochlorin in the cytosol. S adenosyl L methionine precorrin 1 C methyltransferase, encoded by WUU_RS06650.
- dihydrosirohydrochlorin + NAD+ => H+ + NADH + sirohydrochlorin in the cytosol. sirohydrochlorin dehydrogenase (NAD) (EC 1.3.1.76, 2.1.1.107), encoded by 1169260.3.2277_2.peg or 1169260.3.2493_1.peg.
- Fe2+ + sirohydrochlorin => 3 H+ + Siroheme in the cytosol. sirohydrochlorin ferrochelatase (EC 2.1.1.107, 1.3.1.76, 4.99.1.4), no gene assigned.

Genes: WUU_RS06650, 1169260.3.2277_2.peg, 1169260.3.2493_1.peg